Cardiolipin Biosynthesis CL(a-15:0/17:0/i-24:0/a-25:0) (SMP0665131)

Organism: Rattus norvegicus
Category: Metabolite Pathway / Metabolic
Propagated by homology from SMP0224622

Description:
Cardiolipin (CL) is an important component of the inner mitochondrial membrane where it constitutes about 20% of the total lipid composition. It is essential for the optimal function of numerous enzymes that are involved in mitochondrial energy metabolism (Wikipedia). Cardiolipin biosynthesis occurs mainly in the mitochondria, but there also exists an alternative synthesis route for CDP-diacylglycerol that takes place in the endoplasmic reticulum. This second route may supplement this pathway. All membrane-localized enzymes are coloured dark green in the image. First, dihydroxyacetone phosphate (or glycerone phosphate) from glycolysis is used by the cytosolic enzyme glycerol-3-phosphate dehydrogenase [NAD(+)] to synthesize sn-glycerol 3-phosphate. Second, the mitochondrial outer membrane enzyme glycerol-3-phosphate acyltransferase esterifies an acyl-group to the sn-1 position of sn-glycerol 3-phosphate to form 1-acyl-sn-glycerol 3-phosphate (lysophosphatidic acid or LPA). Third, the enzyme 1-acyl-sn-glycerol-3-phosphate acyltransferase converts LPA into phosphatidic acid (PA or 1,2-diacyl-sn-glycerol 3-phosphate) by esterifying an acyl-group to the sn-2 position of the glycerol backbone. PA is then transferred to the inner mitochondrial membrane to continue cardiolipin synthesis. Fourth, magnesium-dependent phosphatidate cytidylyltransferase catalyzes the conversion of PA into CDP-diacylglycerol. Fifth, CDP-diacylglycerol--glycerol-3-phosphate 3-phosphatidyltransferase synthesizes phosphatidylglycerophosphate (PGP). Sixth, phosphatidylglycerophosphatase and protein-tyrosine phosphatase dephosphorylates PGP to form phosphatidylglycerol (PG). Last, cardiolipin synthase catalyzes the synthesis of cardiolipin by transferring a phosphatidyl group from a second CDP-diacylglycerol to PG. It requires a divalent metal cation cofactor.

References:
PMID 15057822, PMID 22673903, PMID 15489334, PMID 15632090